Pathway: Biosynthesis of amino acids - Pseudoalteromonas sp. MT33b
KEGG pathway psmb01230
Organism: Pseudoalteromonas sp. MT33b (Prokaryotes > Bacteria > other Gammaproteobacteria > Pseudoalteromonas)
Projected from a reference pathway through KEGG orthologs, so not all of it need apply to this organism.
Only part of this genome's gene assignments is listed here.
Class: Pathway map

[Valine/isoleucine biosynthesis, pyruvate => valine / 2-oxobutanoate => isoleucine (module M00019, complete in this genome)]
(1) Pyruvate => (S)-2-Acetolactate. (S)-2-Acetolactate + CO2 <=> 2 Pyruvate (R00226, EC 2.2.1.6). Catalysed by acetolactate synthase I/II/III large subunit: H3302_01765, H3302_19130; acetolactate synthase I/III small subunit: ilvN (H3302_19125); acetolactate synthase II small subunit: ilvM (H3302_01770).
(2) (S)-2-Acetolactate <=> 3-Hydroxy-3-methyl-2-oxobutanoic acid (R05071, EC 1.1.1.86). Catalysed by ketol-acid reductoisomerase: ilvC (H3302_10510).
(3) 3-Hydroxy-3-methyl-2-oxobutanoic acid => (R)-2,3-Dihydroxy-3-methylbutanoate. (R)-2,3-Dihydroxy-3-methylbutanoate + NADP+ <=> 3-Hydroxy-3-methyl-2-oxobutanoic acid + NADPH + H+ (R04440, EC 1.1.1.86). Catalysed by ketol-acid reductoisomerase: ilvC.
- Alternative to steps 2-3: (S)-2-Acetolactate => (R)-2,3-Dihydroxy-3-methylbutanoate. (R)-2,3-Dihydroxy-3-methylbutanoate + NADP+ <=> (S)-2-Acetolactate + NADPH + H+ (R04439, EC 1.1.1.86). Catalysed by ketol-acid reductoisomerase: ilvC.
(4) (R)-2,3-Dihydroxy-3-methylbutanoate => 3-Methyl-2-oxobutanoic acid. (R)-2,3-Dihydroxy-3-methylbutanoate <=> 3-Methyl-2-oxobutanoic acid + H2O (R04441, EC 4.2.1.9). Catalysed by dihydroxy-acid dehydratase: ilvD (H3302_01775).
(5) 3-Methyl-2-oxobutanoic acid <=> L-Valine. L-Valine + 2-Oxoglutarate <=> 3-Methyl-2-oxobutanoic acid + L-Glutamate (R01214, EC 2.6.1.42). Catalysed by branched-chain amino acid aminotransferase: H3302_09145.
(6) New starting compound: 2-Oxobutanoate => (S)-2-Aceto-2-hydroxybutanoate. Pyruvate + 2-Oxobutanoate <=> (S)-2-Aceto-2-hydroxybutanoate + CO2 (R08648, EC 2.2.1.6). Catalysed by acetolactate synthase I/II/III large subunit: H3302_01765, H3302_19130; acetolactate synthase I/III small subunit: ilvN; acetolactate synthase II small subunit: ilvM.
(7) (S)-2-Aceto-2-hydroxybutanoate <=> (R)-3-Hydroxy-3-methyl-2-oxopentanoate (R05069, EC 1.1.1.86). Catalysed by ketol-acid reductoisomerase: ilvC.
(8) (R)-3-Hydroxy-3-methyl-2-oxopentanoate => (R)-2,3-Dihydroxy-3-methylpentanoate. (R)-2,3-Dihydroxy-3-methylpentanoate + NADP+ <=> (R)-3-Hydroxy-3-methyl-2-oxopentanoate + NADPH + H+ (R05068, EC 1.1.1.86). Catalysed by ketol-acid reductoisomerase: ilvC.
(9) (R)-2,3-Dihydroxy-3-methylpentanoate => (S)-3-Methyl-2-oxopentanoic acid. (R)-2,3-Dihydroxy-3-methylpentanoate <=> (S)-3-Methyl-2-oxopentanoic acid + H2O (R05070, EC 4.2.1.9). Catalysed by dihydroxy-acid dehydratase: ilvD.
(10) (S)-3-Methyl-2-oxopentanoic acid <=> L-Isoleucine. L-Isoleucine + 2-Oxoglutarate <=> (S)-3-Methyl-2-oxopentanoic acid + L-Glutamate (R02199, EC 2.6.1.42). Catalysed by branched-chain amino acid aminotransferase: H3302_09145.

[Lysine biosynthesis, succinyl-DAP pathway, aspartate => lysine (module M00016, complete in this genome)]
(1) L-Aspartate => 4-Phospho-L-aspartate. ATP + L-Aspartate <=> ADP + 4-Phospho-L-aspartate (R00480, EC 2.7.2.4). Catalysed by aspartate kinase: H3302_03940, lysC (H3302_09420); bifunctional aspartokinase / homoserine dehydrogenase 1: thrA (H3302_12220); bifunctional aspartokinase / homoserine dehydrogenase 2: metL (H3302_14060).
(2) 4-Phospho-L-aspartate => L-Aspartate 4-semialdehyde. L-Aspartate 4-semialdehyde + Orthophosphate + NADP+ <=> 4-Phospho-L-aspartate + NADPH + H+ (R02291, EC 1.2.1.11). Catalysed by aspartate-semialdehyde dehydrogenase: H3302_10280, asd (H3302_19570).
(3) L-Aspartate 4-semialdehyde => (2S,4S)-4-Hydroxy-2,3,4,5-tetrahydrodipicolinate. L-Aspartate 4-semialdehyde + Pyruvate <=> (2S,4S)-4-Hydroxy-2,3,4,5-tetrahydrodipicolinate + H2O (R10147, EC 4.3.3.7). Catalysed by 4-hydroxy-tetrahydrodipicolinate synthase: H3302_01105, dapA (H3302_18725).
(4) (2S,4S)-4-Hydroxy-2,3,4,5-tetrahydrodipicolinate => 2,3,4,5-Tetrahydrodipicolinate. 2,3,4,5-Tetrahydrodipicolinate + NAD+ + H2O <=> (2S,4S)-4-Hydroxy-2,3,4,5-tetrahydrodipicolinate + NADH + H+ (R04198, EC 1.17.1.8). Catalysed by 4-hydroxy-tetrahydrodipicolinate reductase: dapB (H3302_09525). Alternatively: 2,3,4,5-Tetrahydrodipicolinate + NADP+ + H2O <=> (2S,4S)-4-Hydroxy-2,3,4,5-tetrahydrodipicolinate + NADPH + H+ (R04199, EC 1.17.1.8). Catalysed by 4-hydroxy-tetrahydrodipicolinate reductase: dapB.
(5) 2,3,4,5-Tetrahydrodipicolinate => N-Succinyl-2-L-amino-6-oxoheptanedioate. Succinyl-CoA + 2,3,4,5-Tetrahydrodipicolinate + H2O <=> CoA + N-Succinyl-2-L-amino-6-oxoheptanedioate (R04365, EC 2.3.1.117). Catalysed by 2,3,4,5-tetrahydropyridine-2,6-dicarboxylate N-succinyltransferase: H3302_01100, dapD (H3302_05245).
(6) N-Succinyl-2-L-amino-6-oxoheptanedioate => N-Succinyl-LL-2,6-diaminoheptanedioate. N-Succinyl-LL-2,6-diaminoheptanedioate + 2-Oxoglutarate <=> N-Succinyl-2-L-amino-6-oxoheptanedioate + L-Glutamate (R04475, EC 2.6.1.17). Catalysed by acetylornithine/N-succinyldiaminopimelate aminotransferase: H3302_14905, H3302_18910.
(7) N-Succinyl-LL-2,6-diaminoheptanedioate => LL-2,6-Diaminoheptanedioate. N-Succinyl-LL-2,6-diaminoheptanedioate + H2O <=> Succinate + LL-2,6-Diaminoheptanedioate (R02734, EC 3.5.1.18). Catalysed by succinyl-diaminopimelate desuccinylase: dapE (H3302_06780), dapE (H3302_10770).
(8) LL-2,6-Diaminoheptanedioate <=> meso-2,6-Diaminoheptanedioate (R02735, EC 5.1.1.7). Catalysed by diaminopimelate epimerase: dapF (H3302_00550).
(9) meso-2,6-Diaminoheptanedioate => L-Lysine. meso-2,6-Diaminoheptanedioate <=> L-Lysine + CO2 (R00451, EC 4.1.1.20). Catalysed by diaminopimelate decarboxylase: lysA (H3302_00555), H3302_01095.

[Methionine biosynthesis, aspartate => homoserine => methionine (module M00017, complete in this genome)]
(1) L-Aspartate => 4-Phospho-L-aspartate. Reaction R00480 (H3302_03940, lysC, thrA, metL), as in step 1 of module M00016.
(2) 4-Phospho-L-aspartate => L-Aspartate 4-semialdehyde. Reaction R02291 (H3302_10280, asd), as in step 2 of module M00016.
(3) L-Aspartate 4-semialdehyde => L-Homoserine. L-Homoserine + NAD+ <=> L-Aspartate 4-semialdehyde + NADH + H+ (R01773, EC 1.1.1.3). Catalysed by bifunctional aspartokinase / homoserine dehydrogenase 1: thrA; bifunctional aspartokinase / homoserine dehydrogenase 2: metL. Alternatively: L-Homoserine + NADP+ <=> L-Aspartate 4-semialdehyde + NADPH + H+ (R01775, EC 1.1.1.3). Catalysed by bifunctional aspartokinase / homoserine dehydrogenase 1: thrA; bifunctional aspartokinase / homoserine dehydrogenase 2: metL.
(4) L-Homoserine => O-Succinyl-L-homoserine. Succinyl-CoA + L-Homoserine <=> CoA + O-Succinyl-L-homoserine (R01777, EC 2.3.1.46). Catalysed by homoserine O-acetyltransferase/O-succinyltransferase: H3302_15505; homoserine O-succinyltransferase/O-acetyltransferase: metA (H3302_11765).
(5) O-Succinyl-L-homoserine => L-Cystathionine. O-Succinyl-L-homoserine + L-Cysteine <=> L-Cystathionine + Succinate (R03260, EC 2.5.1.48). Catalysed by cystathionine gamma-synthase: metB (H3302_14065).
(6) From the product of step 3: L-Homoserine => O-Phospho-L-homoserine. ATP + L-Homoserine <=> ADP + O-Phospho-L-homoserine (R01771, EC 2.7.1.39). Catalysed by homoserine kinase: thrB (H3302_12215).
(7) O-Phospho-L-homoserine => L-Cystathionine. Reaction R13363.
(8) L-Cystathionine => L-Homocysteine. L-Cystathionine + H2O <=> L-Homocysteine + Ammonia + Pyruvate (R01286, EC 4.4.1.13). Catalysed by cysteine-S-conjugate beta-lyase: H3302_06275.
(9) L-Homocysteine => L-Methionine. 5-Methyltetrahydrofolate + L-Homocysteine <=> Tetrahydrofolate + L-Methionine (R00946, EC 2.1.1.13). Catalysed by 5-methyltetrahydrofolate--homocysteine methyltransferase: metH (H3302_11755), H3302_11760. Alternatively: 5-Methyltetrahydropteroyltri-L-glutamate + L-Homocysteine <=> Tetrahydropteroyltri-L-glutamate + L-Methionine (R04405, EC 2.1.1.14). Catalysed by 5-methyltetrahydropteroyltriglutamate--homocysteine methyltransferase: H3302_17485.

[Histidine biosynthesis, PRPP => histidine (module M00026, complete in this genome)]
(1) 5-Phospho-alpha-D-ribose 1-diphosphate => 1-(5-Phospho-D-ribosyl)-ATP. 1-(5-Phospho-D-ribosyl)-ATP + Diphosphate <=> ATP + 5-Phospho-alpha-D-ribose 1-diphosphate (R01071, EC 2.4.2.17). Catalysed by ATP phosphoribosyltransferase: hisG (H3302_19230).
(2) 1-(5-Phospho-D-ribosyl)-ATP => Phosphoribosyl-AMP. 1-(5-Phospho-D-ribosyl)-ATP + H2O <=> Phosphoribosyl-AMP + Diphosphate (R04035, EC 3.6.1.31). Catalysed by phosphoribosyl-AMP cyclohydrolase / phosphoribosyl-ATP pyrophosphohydrolase: H3302_19195.
(3) Phosphoribosyl-AMP => 5-(5-Phospho-D-ribosylaminoformimino)-1-(5-phosphoribosyl)-imidazole-4-carboxamide. Phosphoribosyl-AMP + H2O <=> 5-(5-Phospho-D-ribosylaminoformimino)-1-(5-phosphoribosyl)-imidazole-4-carboxamide (R04037, EC 3.5.4.19). Catalysed by phosphoribosyl-AMP cyclohydrolase / phosphoribosyl-ATP pyrophosphohydrolase: H3302_19195.
(4) 5-(5-Phospho-D-ribosylaminoformimino)-1-(5-phosphoribosyl)-imidazole-4-carboxamide <=> N-(5'-Phospho-D-1'-ribulosylformimino)-5-amino-1-(5''-phospho-D-ribosyl)-4-imidazolecarboxamide (R04640, EC 5.3.1.16). Catalysed by phosphoribosylformimino-5-aminoimidazole carboxamide ribotide isomerase: H3302_19205.
(5) N-(5'-Phospho-D-1'-ribulosylformimino)-5-amino-1-(5''-phospho-D-ribosyl)-4-imidazolecarboxamide => D-erythro-1-(Imidazol-4-yl)glycerol 3-phosphate. N-(5'-Phospho-D-1'-ribulosylformimino)-5-amino-1-(5''-phospho-D-ribosyl)-4-imidazolecarboxamide + L-Glutamine <=> D-erythro-1-(Imidazol-4-yl)glycerol 3-phosphate + 1-(5'-Phosphoribosyl)-5-amino-4-imidazolecarboxamide + L-Glutamate (R04558, EC 4.3.2.10). Catalysed by imidazole glycerol-phosphate synthase subunit HisF: hisF (H3302_19200); imidazole glycerol-phosphate synthase subunit HisH: hisH (H3302_19210).
(6) D-erythro-1-(Imidazol-4-yl)glycerol 3-phosphate => 3-(Imidazol-4-yl)-2-oxopropyl phosphate. D-erythro-1-(Imidazol-4-yl)glycerol 3-phosphate <=> 3-(Imidazol-4-yl)-2-oxopropyl phosphate + H2O (R03457, EC 4.2.1.19). Catalysed by imidazoleglycerol-phosphate dehydratase / histidinol-phosphatase: hisB (H3302_19215).
(7) 3-(Imidazol-4-yl)-2-oxopropyl phosphate => L-Histidinol phosphate. L-Histidinol phosphate + 2-Oxoglutarate <=> 3-(Imidazol-4-yl)-2-oxopropyl phosphate + L-Glutamate (R03243, EC 2.6.1.9). Catalysed by histidinol-phosphate aminotransferase: hisC (H3302_19220).
(8) L-Histidinol phosphate => L-Histidinol. L-Histidinol phosphate + H2O <=> L-Histidinol + Orthophosphate (R03013, EC 3.1.3.15). Catalysed by imidazoleglycerol-phosphate dehydratase / histidinol-phosphatase: hisB.
(9) L-Histidinol => L-Histidinal. L-Histidinol + NAD+ <=> L-Histidinal + NADH + H+ (R03012, EC 1.1.1.23). Catalysed by histidinol dehydrogenase: hisD (H3302_19225).
(10) L-Histidinal => L-Histidine. L-Histidinal + H2O + NAD+ <=> L-Histidine + NADH + H+ (R01163, EC 1.1.1.23). Catalysed by histidinol dehydrogenase: hisD.

[Shikimate pathway, phosphoenolpyruvate + erythrose-4P => chorismate (module M00022, complete in this genome)]
(1) Phosphoenolpyruvate + D-Erythrose 4-phosphate => 2-Dehydro-3-deoxy-D-arabino-heptonate 7-phosphate. Reaction R01826.
(2) 2-Dehydro-3-deoxy-D-arabino-heptonate 7-phosphate => 3-Dehydroquinate. 2-Dehydro-3-deoxy-D-arabino-heptonate 7-phosphate <=> 3-Dehydroquinate + Orthophosphate (R03083, EC 4.2.3.4). Catalysed by 3-dehydroquinate synthase: aroB (H3302_14020).
(3) 3-Dehydroquinate => 3-Dehydroshikimate. 3-Dehydroquinate <=> 3-Dehydroshikimate + H2O (R03084, EC 4.2.1.10). Catalysed by 3-dehydroquinate dehydratase II: aroQ (H3302_14835).
(4) 3-Dehydroshikimate => Shikimate. Shikimate + NADP+ <=> 3-Dehydroshikimate + NADPH + H+ (R02413, EC 1.1.1.25). Catalysed by shikimate dehydrogenase: aroE (H3302_00165).
(5) Shikimate => Shikimate 3-phosphate. ATP + Shikimate <=> ADP + Shikimate 3-phosphate (R02412, EC 2.7.1.71). Catalysed by shikimate kinase: aroK (H3302_14025).
(6) Shikimate 3-phosphate => 5-O-(1-Carboxyvinyl)-3-phosphoshikimate. Phosphoenolpyruvate + Shikimate 3-phosphate <=> Orthophosphate + 5-O-(1-Carboxyvinyl)-3-phosphoshikimate (R03460, EC 2.5.1.19). Catalysed by 3-phosphoshikimate 1-carboxyvinyltransferase: aroA (H3302_07415).
(7) 5-O-(1-Carboxyvinyl)-3-phosphoshikimate => Chorismate. 5-O-(1-Carboxyvinyl)-3-phosphoshikimate <=> Chorismate + Orthophosphate (R01714, EC 4.2.3.5). Catalysed by chorismate synthase: aroC (H3302_04850).

[Glycolysis, core module involving three-carbon compounds (module M00002, complete in this genome)]
(1) Glycerone phosphate <=> D-Glyceraldehyde 3-phosphate. D-Glyceraldehyde 3-phosphate <=> Glycerone phosphate (R01015, EC 5.3.1.1). Catalysed by triosephosphate isomerase (TIM): H3302_10390.
(2) D-Glyceraldehyde 3-phosphate <=> 3-Phospho-D-glyceroyl phosphate. D-Glyceraldehyde 3-phosphate + Orthophosphate + NAD+ <=> 3-Phospho-D-glyceroyl phosphate + NADH + H+ (R01061, EC 1.2.1.12). Catalysed by glyceraldehyde 3-phosphate dehydrogenase (phosphorylating): H3302_06440, gap (H3302_06950).
(3) 3-Phospho-D-glyceroyl phosphate <=> 3-Phospho-D-glycerate. ATP + 3-Phospho-D-glycerate <=> ADP + 3-Phospho-D-glyceroyl phosphate (R01512, EC 2.7.2.3). Catalysed by phosphoglycerate kinase: H3302_03315.
(4) 3-Phospho-D-glycerate <=> 2-Phospho-D-glycerate. 2-Phospho-D-glycerate <=> 3-Phospho-D-glycerate (R01518, EC 5.4.2.12). Catalysed by 2,3-bisphosphoglycerate-independent phosphoglycerate mutase: H3302_13260.
(5) 2-Phospho-D-glycerate <=> Phosphoenolpyruvate. 2-Phospho-D-glycerate <=> Phosphoenolpyruvate + H2O (R00658, EC 4.2.1.11). Catalysed by enolase 1/2/3: eno (H3302_11505).
(6) Phosphoenolpyruvate => Pyruvate. ATP + Pyruvate <=> ADP + Phosphoenolpyruvate (R00200, EC 2.7.1.40). Catalysed by pyruvate kinase: pyk (H3302_08425).

[Ornithine biosynthesis, glutamate => ornithine (module M00028, complete in this genome)]
(1) L-Glutamate => N-Acetyl-L-glutamate. Acetyl-CoA + L-Glutamate <=> CoA + N-Acetyl-L-glutamate (R00259, EC 2.3.1.1). Catalysed by amino-acid N-acetyltransferase: argA (H3302_07355).
(2) N-Acetyl-L-glutamate => N-Acetyl-L-glutamate 5-phosphate. ATP + N-Acetyl-L-glutamate <=> ADP + N-Acetyl-L-glutamate 5-phosphate (R02649, EC 2.7.2.8). Catalysed by acetylglutamate kinase: argB (H3302_02975).
(3) N-Acetyl-L-glutamate 5-phosphate => N-Acetyl-L-glutamate 5-semialdehyde. N-Acetyl-L-glutamate 5-semialdehyde + Orthophosphate + NADP+ <=> N-Acetyl-L-glutamate 5-phosphate + NADPH + H+ (R03443, EC 1.2.1.38). Catalysed by N-acetyl-gamma-glutamyl-phosphate reductase: argC (H3302_02970).
(4) N-Acetyl-L-glutamate 5-semialdehyde => N-Acetylornithine. N-Acetylornithine + 2-Oxoglutarate <=> N-Acetyl-L-glutamate 5-semialdehyde + L-Glutamate (R02283, EC 2.6.1.11). Catalysed by acetylornithine/N-succinyldiaminopimelate aminotransferase: H3302_14905, H3302_18910.
(5) N-Acetylornithine => L-Ornithine. N-Acetylornithine + H2O <=> Acetate + L-Ornithine (R00669, EC 3.5.1.16). Catalysed by acetylornithine deacetylase: argE (H3302_02965).

[Pentose phosphate pathway, non-oxidative phase, fructose-6P => ribose-5P (module M00007, complete in this genome)]
(1) D-Fructose 6-phosphate + D-Glyceraldehyde 3-phosphate <=> D-Erythrose 4-phosphate + D-Xylulose 5-phosphate (R01067, EC 2.2.1.1). Catalysed by transketolase: tkt (H3302_03145), tkt (H3302_15830).
(2) D-Erythrose 4-phosphate + D-Fructose 6-phosphate <=> Sedoheptulose 7-phosphate + D-Glyceraldehyde 3-phosphate. Sedoheptulose 7-phosphate + D-Glyceraldehyde 3-phosphate <=> D-Erythrose 4-phosphate + D-Fructose 6-phosphate (R08575, EC 2.2.1.2). Catalysed by transaldolase: tal (H3302_12020), tal (H3302_15825).
(3) Sedoheptulose 7-phosphate + D-Glyceraldehyde 3-phosphate <=> D-Ribose 5-phosphate + D-Xylulose 5-phosphate (R01641, EC 2.2.1.1). Catalysed by transketolase: tkt.
(4) D-Xylulose 5-phosphate <=> D-Ribulose 5-phosphate. D-Ribulose 5-phosphate <=> D-Xylulose 5-phosphate (R01529, EC 5.1.3.1). Catalysed by ribulose-phosphate 3-epimerase: rpe (H3302_13995).
(5) D-Ribulose 5-phosphate <=> D-Ribose 5-phosphate. D-Ribose 5-phosphate <=> D-Ribulose 5-phosphate (R01056, EC 5.3.1.6). Catalysed by ribose 5-phosphate isomerase A: rpiA (H3302_11990).

[Citrate cycle, first carbon oxidation, oxaloacetate => 2-oxoglutarate (module M00010, complete in this genome)]
(1) Oxaloacetate + Acetyl-CoA => Citrate. Citrate + CoA <=> Acetyl-CoA + H2O + Oxaloacetate (R00351, EC 2.3.3.1, 2.3.3.5). Catalysed by citrate synthase: H3302_07310; 2-methylcitrate synthase: prpC (H3302_08800).
(2) Citrate => Isocitrate. Citrate <=> cis-Aconitate + H2O (R01325, EC 4.2.1.3). Catalysed by aconitate hydratase 2 / 2-methylisocitrate dehydratase: acnB (H3302_01125); aconitate hydratase A / 2-methylisocitrate dehydratase: acnA (H3302_00970). Then: Isocitrate <=> cis-Aconitate + H2O (R01900, EC 4.2.1.3). Catalysed by aconitate hydratase 2 / 2-methylisocitrate dehydratase: acnB; aconitate hydratase A / 2-methylisocitrate dehydratase: acnA. Alternatively: Citrate <=> Isocitrate (R01324, EC 4.2.1.3). Catalysed by aconitate hydratase 2 / 2-methylisocitrate dehydratase: acnB; aconitate hydratase A / 2-methylisocitrate dehydratase: acnA.
(3) Isocitrate => 2-Oxoglutarate. Isocitrate + NADP+ <=> Oxalosuccinate + NADPH + H+ (R01899, EC 1.1.1.42). Catalysed by isocitrate dehydrogenase: icd (H3302_06645), H3302_08620. Then: Oxalosuccinate <=> 2-Oxoglutarate + CO2 (R00268, EC 1.1.1.42). Catalysed by isocitrate dehydrogenase: icd, H3302_08620. Alternatively: Isocitrate + NADP+ <=> 2-Oxoglutarate + CO2 + NADPH + H+ (R00267, EC 1.1.1.42). Catalysed by isocitrate dehydrogenase: icd, H3302_08620. Alternatively: Isocitrate + NAD+ <=> 2-Oxoglutarate + CO2 + NADH + H+ (R00709, EC 1.1.1.41). Catalysed by isocitrate dehydrogenase (NAD+): H3302_19140.

[Serine biosynthesis, glycerate-3P => serine (module M00020, complete in this genome)]
(1) 3-Phospho-D-glycerate <=> 3-Phosphonooxypyruvate. 3-Phospho-D-glycerate + NAD+ <=> 3-Phosphonooxypyruvate + NADH + H+ (R01513, EC 1.1.1.95). Catalysed by D-3-phosphoglycerate dehydrogenase / 2-oxoglutarate reductase: serA (H3302_11995).
(2) 3-Phosphonooxypyruvate <=> O-Phospho-L-serine. O-Phospho-L-serine + 2-Oxoglutarate <=> 3-Phosphonooxypyruvate + L-Glutamate (R04173, EC 2.6.1.52). Catalysed by phosphoserine aminotransferase: serC (H3302_07410).
(3) O-Phospho-L-serine => L-Serine. O-Phospho-L-serine + H2O <=> L-Serine + Orthophosphate (R00582, EC 3.1.3.3). Catalysed by phosphoserine phosphatase: serB (H3302_03690).

[Proline biosynthesis, glutamate => proline (module M00015, complete in this genome)]
(1) L-Glutamate => L-Glutamyl 5-phosphate. ATP + L-Glutamate <=> ADP + L-Glutamyl 5-phosphate (R00239, EC 2.7.2.11). Catalysed by glutamate 5-kinase: proB (H3302_03515), proB (H3302_14765).
(2) L-Glutamyl 5-phosphate => L-Glutamate 5-semialdehyde. L-Glutamate 5-semialdehyde + Orthophosphate + NADP+ <=> L-Glutamyl 5-phosphate + NADPH + H+ (R03313, EC 1.2.1.41). Catalysed by glutamate-5-semialdehyde dehydrogenase: H3302_14760.
(3) L-Glutamate 5-semialdehyde => (S)-1-Pyrroline-5-carboxylate. L-Glutamate 5-semialdehyde <=> (S)-1-Pyrroline-5-carboxylate + H2O (R03314). Non-enzymatic.
(4) (S)-1-Pyrroline-5-carboxylate => L-Proline. L-Proline + NADP+ <=> (S)-1-Pyrroline-5-carboxylate + NADPH + H+ (R01251, EC 1.5.1.2). Catalysed by pyrroline-5-carboxylate reductase: H3302_12625.

[Cysteine biosynthesis, serine => cysteine (module M00021, complete in this genome)]
(1) L-Serine => O-Acetyl-L-serine. L-Serine + Acetyl-CoA <=> O-Acetyl-L-serine + CoA (R00586, EC 2.3.1.30). Catalysed by serine O-acetyltransferase: cysE (H3302_03620).
(2) O-Acetyl-L-serine + Hydrogen sulfide => L-Cysteine. O-Acetyl-L-serine + Hydrogen sulfide <=> L-Cysteine + Acetate (R00897, EC 2.5.1.47). Catalysed by cysteine synthase: cysK (H3302_06315).

[Arginine biosynthesis, glutamate => acetylcitrulline => arginine (module M00845, partly present)]
(1) L-Glutamate => N-Acetyl-L-glutamate. Reaction R00259 (argA), as in step 1 of module M00028.
(2) N-Acetyl-L-glutamate => N-Acetyl-L-glutamate 5-phosphate. Reaction R02649 (argB), as in step 2 of module M00028.
(3) N-Acetyl-L-glutamate 5-phosphate => N-Acetyl-L-glutamate 5-semialdehyde. Reaction R03443 (argC), as in step 3 of module M00028.
(4) N-Acetyl-L-glutamate 5-semialdehyde => N-Acetylornithine. Reaction R02283 (H3302_14905, H3302_18910), as in step 4 of module M00028.
(5) N-Acetylornithine + Carbamoyl phosphate => N-Acetyl-L-citrulline. Reaction R07245.
(6) N-Acetyl-L-citrulline => L-Citrulline. N-Acetyl-L-citrulline + H2O <=> Acetate + L-Citrulline (R09107, EC 3.5.1.16). Catalysed by acetylornithine deacetylase: argE.
(7) L-Citrulline + L-Aspartate => N-(L-Arginino)succinate. ATP + L-Citrulline + L-Aspartate <=> AMP + Diphosphate + N-(L-Arginino)succinate (R01954, EC 6.3.4.5). Catalysed by argininosuccinate synthase: H3302_02985.
(8) N-(L-Arginino)succinate => L-Arginine + Fumarate. N-(L-Arginino)succinate <=> Fumarate + L-Arginine (R01086, EC 4.3.2.1). Catalysed by argininosuccinate lyase: argH (H3302_02990).

[Tyrosine biosynthesis, chorismate => HPP => tyrosine (module M00025, partly present)]
(1) Chorismate <=> Prephenate (R01715, EC 5.4.99.5). Catalysed by chorismate mutase / prephenate dehydrogenase: tyrA (H3302_10575).
(2) Prephenate => 3-(4-Hydroxyphenyl)pyruvate. Prephenate + NAD+ <=> 3-(4-Hydroxyphenyl)pyruvate + CO2 + NADH + H+ (R01728, EC 1.3.1.12). Catalysed by chorismate mutase / prephenate dehydrogenase: tyrA.
(3) 3-(4-Hydroxyphenyl)pyruvate => L-Tyrosine. L-Tyrosine + 2-Oxoglutarate <=> 3-(4-Hydroxyphenyl)pyruvate + L-Glutamate (R00734, EC 2.6.1.1, 2.6.1.9). Catalysed by aspartate aminotransferase: H3302_04695; histidinol-phosphate aminotransferase: hisC.

[Isoleucine biosynthesis, pyruvate => 2-oxobutanoate (module M00535, partly present)]
(1) Pyruvate => (R)-2-Methylmalate. Reaction R07399.
(2) (R)-2-Methylmalate => 2-Methylmaleate. (R)-2-Methylmalate <=> 2-Methylmaleate + H2O (R03896, EC 4.2.1.35). Catalysed by 3-isopropylmalate/(R)-2-methylmalate dehydratase large subunit: leuC (H3302_15190); 3-isopropylmalate/(R)-2-methylmalate dehydratase small subunit: leuD (H3302_15185).
(3) 2-Methylmaleate => D-erythro-3-Methylmalate. 2-Methylmaleate + H2O <=> D-erythro-3-Methylmalate (R03898, EC 4.2.1.35). Catalysed by 3-isopropylmalate/(R)-2-methylmalate dehydratase large subunit: leuC; 3-isopropylmalate/(R)-2-methylmalate dehydratase small subunit: leuD.
(4) D-erythro-3-Methylmalate => 2-Oxobutanoate. 2-Oxobutanoate + CO2 + NADH + H+ <=> D-erythro-3-Methylmalate + NAD+ (R00994, EC 1.1.1.85). Catalysed by 3-isopropylmalate dehydrogenase: leuB (H3302_15195).

[Formaldehyde assimilation, ribulose monophosphate pathway (module M00345, partly present)]
(1) D-Ribulose 5-phosphate + Formaldehyde <=> D-arabino-Hex-3-ulose 6-phosphate. Reaction R05338.
(2) D-arabino-Hex-3-ulose 6-phosphate <=> D-Fructose 6-phosphate. Reaction R05339.
(3) D-Fructose 6-phosphate <=> D-Fructose 1,6-bisphosphate. ATP + D-Fructose 6-phosphate <=> ADP + D-Fructose 1,6-bisphosphate (R00756, EC 2.7.1.11). Catalysed by ATP-dependent phosphofructokinase / diphosphate-dependent phosphofructokinase: H3302_16325.
(4) D-Fructose 1,6-bisphosphate <=> D-Glyceraldehyde 3-phosphate. D-Fructose 1,6-bisphosphate <=> Glycerone phosphate + D-Glyceraldehyde 3-phosphate (R01068, EC 4.1.2.13). Catalysed by fructose-bisphosphate aldolase, class II: H3302_03320.

[Further reactions]
- L-Threonine => 2-Oxobutanoate. L-Threonine <=> 2-Oxobutanoate + Ammonia (R00996, EC 4.3.1.19). Catalysed by threonine dehydratase: ilvA (H3302_01780).
- L-Methionine => S-Adenosyl-L-methionine. Orthophosphate + Diphosphate + S-Adenosyl-L-methionine <=> ATP + L-Methionine + H2O (R00177, EC 2.5.1.6). Catalysed by S-adenosylmethionine synthetase: H3302_03140.
- S-Adenosyl-L-homocysteine => S-Ribosyl-L-homocysteine. S-Adenosyl-L-homocysteine + H2O <=> S-Ribosyl-L-homocysteine + Adenine (R00194, EC 3.2.2.9). Catalysed by adenosylhomocysteine nucleosidase: mtnN (H3302_04010).
- Indoleglycerol phosphate => L-Tryptophan. L-Serine + Indoleglycerol phosphate <=> L-Tryptophan + D-Glyceraldehyde 3-phosphate + H2O (R02722, EC 4.2.1.20). Catalysed by tryptophan synthase alpha chain: trpA (H3302_06560); tryptophan synthase beta chain: trpB (H3302_06565).
- O-Phospho-L-homoserine => L-Threonine. O-Phospho-L-homoserine + H2O <=> L-Threonine + Orthophosphate (R01466, EC 4.2.3.1). Catalysed by threonine synthase: thrC (H3302_12210).
- Phenylpyruvate => L-Phenylalanine. L-Phenylalanine + 2-Oxoglutarate <=> Phenylpyruvate + L-Glutamate (R00694, EC 2.6.1.1, 2.6.1.9). Catalysed by aspartate aminotransferase: H3302_04695; histidinol-phosphate aminotransferase: hisC.
- D-Ribose 5-phosphate => 5-Phospho-alpha-D-ribose 1-diphosphate. ATP + D-Ribose 5-phosphate <=> AMP + 5-Phospho-alpha-D-ribose 1-diphosphate (R01049, EC 2.7.6.1). Catalysed by ribose-phosphate pyrophosphokinase: H3302_10070.
- 3-Methyl-2-oxobutanoic acid => alpha-Isopropylmalate. alpha-Isopropylmalate + CoA <=> Acetyl-CoA + 3-Methyl-2-oxobutanoic acid + H2O (R01213, EC 2.3.3.13). Catalysed by 2-isopropylmalate synthase: leuA (H3302_15200).
- alpha-Isopropylmalate => (2R,3S)-3-Isopropylmalate. (2R,3S)-3-Isopropylmalate <=> alpha-Isopropylmalate (R10170, EC 4.2.1.33). Catalysed by 3-isopropylmalate/(R)-2-methylmalate dehydratase large subunit: leuC; 3-isopropylmalate/(R)-2-methylmalate dehydratase small subunit: leuD.
- (2R,3S)-3-Isopropylmalate => 4-Methyl-2-oxopentanoate. (2R,3S)-3-Isopropylmalate + NAD+ <=> 4-Methyl-2-oxopentanoate + CO2 + NADH + H+ (R10052, EC 1.1.1.85). Catalysed by 3-isopropylmalate dehydrogenase: leuB.
- L-Aspartate <=> Oxaloacetate. L-Aspartate + 2-Oxoglutarate <=> Oxaloacetate + L-Glutamate (R00355, EC 2.6.1.1). Catalysed by aspartate aminotransferase: H3302_04695.
- L-Aspartate => L-Asparagine. ATP + L-Aspartate + Ammonia <=> AMP + Diphosphate + L-Asparagine (R00483, EC 6.3.1.1). Catalysed by aspartate--ammonia ligase: H3302_13555.
- L-Aspartate => L-Asparagine. ATP + L-Aspartate + L-Glutamine + H2O <=> AMP + Diphosphate + L-Asparagine + L-Glutamate (R00578, EC 6.3.5.4). Catalysed by asparagine synthase (glutamine-hydrolysing): asnB (H3302_07515).
- L-Glutamate => L-Glutamine. ATP + L-Glutamate + Ammonia <=> ADP + Orthophosphate + L-Glutamine (R00253, EC 6.3.1.2). Catalysed by glutamine synthetase: glnA (H3302_01020).
- L-Glutamine => L-Glutamate. 2 L-Glutamate + NADP+ <=> L-Glutamine + 2-Oxoglutarate + NADPH + H+ (R00114, EC 1.4.1.13). Catalysed by glutamate synthase (NADPH) large chain: gltB (H3302_09595); glutamate synthase (NADPH) small chain: H3302_09590.
- L-Threonine <=> Glycine. L-Threonine <=> Glycine + Acetaldehyde (R00751, EC 4.1.2.48). Catalysed by threonine aldolase: ltaE (H3302_19765).
- Glycine <=> L-Serine. 5,10-Methylenetetrahydrofolate + Glycine + H2O <=> Tetrahydrofolate + L-Serine (R00945, EC 2.1.2.1). Catalysed by glycine hydroxymethyltransferase: H3302_12200.
- L-Serine => Pyruvate. L-Serine <=> Pyruvate + Ammonia (R00220, EC 4.3.1.17, 4.3.1.19). Catalysed by L-serine dehydratase: H3302_09860; threonine dehydratase: ilvA.
- 2-Oxoglutarate <=> L-Glutamate. L-Alanine + 2-Oxoglutarate <=> Pyruvate + L-Glutamate (R00258, EC 2.6.1.2). Catalysed by alanine-synthesizing transaminase: H3302_06745.
- (S)-1-Pyrroline-5-carboxylate => L-Proline. L-Proline + NAD+ <=> (S)-1-Pyrroline-5-carboxylate + NADH + H+ (R01248, EC 1.5.1.2). Catalysed by pyrroline-5-carboxylate reductase: H3302_12625.
- O-Phospho-L-serine => L-Cysteine. O-Phospho-L-serine + Hydrogen sulfide <=> L-Cysteine + Orthophosphate (R07274, EC 2.5.1.47). Catalysed by cysteine synthase: cysK.
- L-Phenylalanine => L-Tyrosine. Tetrahydrobiopterin + L-Phenylalanine + Oxygen <=> Dihydrobiopterin + L-Tyrosine + H2O (R01795, EC 1.14.16.1). Catalysed by phenylalanine-4-hydroxylase: H3302_05215.
- L-Histidinol => L-Histidine. L-Histidinol + 2 NAD+ + H2O <=> L-Histidine + 2 NADH + 2 H+ (R01158, EC 1.1.1.23). Catalysed by histidinol dehydrogenase: hisD.
- L-Leucine <=> 4-Methyl-2-oxopentanoate. L-Leucine + 2-Oxoglutarate <=> 4-Methyl-2-oxopentanoate + L-Glutamate (R01090, EC 2.6.1.42). Catalysed by branched-chain amino acid aminotransferase: H3302_09145.

[Modules complete in this genome]
- Valine/isoleucine biosynthesis, pyruvate => valine / 2-oxobutanoate => isoleucine (M00019)
- Serine biosynthesis, glycerate-3P => serine (M00020)
- Cysteine biosynthesis, serine => cysteine (M00021)
- Shikimate pathway, phosphoenolpyruvate + erythrose-4P => chorismate (M00022)
- Tryptophan biosynthesis, chorismate => tryptophan (M00023)
- Histidine biosynthesis, PRPP => histidine (M00026)
- Ornithine biosynthesis, glutamate => ornithine (M00028)
- Citrate cycle, first carbon oxidation, oxaloacetate => 2-oxoglutarate (M00010)
- Glycolysis, core module involving three-carbon compounds (M00002)
- PRPP biosynthesis, ribose-5P => PRPP (M00005)
- Pentose phosphate pathway, non-oxidative phase, fructose-6P => ribose-5P (M00007)
- Proline biosynthesis, glutamate => proline (M00015)
- Lysine biosynthesis, succinyl-DAP pathway, aspartate => lysine (M00016)
- Methionine biosynthesis, aspartate => homoserine => methionine (M00017)
- Threonine biosynthesis, aspartate => homoserine => threonine (M00018)
- Isoleucine biosynthesis, threonine => 2-oxobutanoate => isoleucine (M00570)
- Leucine biosynthesis, 2-oxoisovalerate => 2-oxoisocaproate (M00432)
